Arginine and proline metabolism in Lactobacillus sp. HMSC24D01
Subsystem of Lactobacillus sp. HMSC24D01 (Tjmoutinho/Lactobacillus), a genome-scale metabolic model of Lactobacillus sp. HMSC24D01. It holds 26 reactions and 23 genes.
The model file names no subsystems; reactions are grouped by the subsystem or pathway that their identifiers have in BiGG, VMH, KEGG or MetaCyc, so a group may be only a fragment of its pathway.

1. Creatinine iminohydrolase (rxn02090_c), EC 3.5.4.1, 3.5.4.21
   H2O + H+ + Creatinine ⇌ NH3 + N-Methylhydantoin  (cytosol)
   Genes: 1581062_._3_._peg_._23

2. 1-Pyrroline-4-hydroxy-2-carboxylate aminohydrolase (decyclizing) (rxn01635_c), EC 3.5.4.22
   NH3 + 2,5-Dioxopentanoate → H2O + H+ + 1-Pyrroline-4-hydroxy-2-carboxylate  (cytosol)
   Genes: 1581062_._3_._peg_._21

3. gamma-glutamyl-gamma aminobutyric acid dehydrogenase (rxn05127_c), EC 1.2.1.-
   H2O + NADP + gamma-glutamyl-gamma-butyraldehyde → NADPH + 2 H+ + gamma-Glutamyl-GABA  (cytosol)
   Genes: 1581062_._3_._peg_._1146

4. L-Arginine iminohydrolase (rxn00395_c), EC 3.5.3.6
   H2O + L-Arginine → NH3 + Citrulline  (cytosol)
   Genes: 1581062_._3_._peg_._1644 or 1581062_._3_._peg_._1644

5. N2-Acetyl-L-ornithine:2-oxoglutarate aminotransferase (rxn01637_c), EC 2.6.1.11
   2-Oxoglutarate + N-Acetylornithine ⇌ L-Glutamate + 2-Acetamido-5-oxopentanoate  (cytosol)
   Genes: 1581062_._3_._peg_._680

6. ATP:L-glutamate 5-phosphotransferase (rxn00179_c), EC 2.7.2.11
   ATP + L-Glutamate ⇌ ADP + L-Glutamyl 5-phosphate  (cytosol)
   Genes: 1581062_._3_._peg_._948

7. L-glutamate-5-semialdehyde:NADP+ 5-oxidoreductase (phosphorylating) (rxn02373_c), EC 1.2.1.41
   NADPH + H+ + L-Glutamyl 5-phosphate → NADP + Phosphate + L-Glutamate5-semialdehyde  (cytosol)
   Genes: 1581062_._3_._peg_._947

8. L-glutamate 5-semialdehyde dehydratase (spontaneous) (rxn02374_c)
   L-Glutamate5-semialdehyde → H2O + H+ + 1-Pyrroline-5-carboxylate  (cytosol)

9. L-Proline:NADP+ 5-oxidoreductase (rxn00931_c), EC 1.5.1.2
   NADP + L-Proline ⇌ NADPH + 2 H+ + 1-Pyrroline-5-carboxylate  (cytosol)
   Genes: 1581062_._3_._peg_._606

10. L-Proline:NAD+ 5-oxidoreductase (rxn00929_c), EC 1.5.1.2
   NAD + L-Proline ⇌ NADH + 2 H+ + 1-Pyrroline-5-carboxylate  (cytosol)
   Genes: 1581062_._3_._peg_._606

11. Acetyl-CoA:L-glutamate N-acetyltransferase (rxn00192_c), EC 2.3.1.1
   Acetyl-CoA + L-Glutamate → CoA + H+ + N-Acetyl-L-glutamate  (cytosol)
   Genes: 1581062_._3_._peg_._678

12. N2-Acetyl-L-ornithine:L-glutamate N-acetyltransferase (rxn01636_c), EC 2.3.1.35
   L-Glutamate + N-Acetylornithine ⇌ Ornithine + N-Acetyl-L-glutamate  (cytosol)
   Genes: 1581062_._3_._peg_._678

13. L-ornithine carboxy-lyase (putrescine-forming) (rxn00470_c), EC 4.1.1.17
   Ornithine + H+ → CO2 + Putrescine  (cytosol)
   Genes: 1581062_._3_._peg_._1140

14. L-ornithine ammonia-lyase (cyclizing; L-proline-forming) (rxn00471_c), EC 4.3.1.12
   Ornithine → NH3 + L-Proline  (cytosol)
   Genes: 1581062_._3_._peg_._1221

15. L-Arginine:4-aminobutanoate amidinotransferase (rxn01461_c), EC 2.1.4.1
   L-Arginine + GABA ⇌ Ornithine + 4-Guanidinobutanoate  (cytosol)
   Genes: 1581062_._3_._peg_._1353

16. Carbamoyl-phosphate:L-ornithine carbamoyltransferase (rxn01019_c), EC 2.1.3.3
   Ornithine + Carbamoylphosphate → Phosphate + H+ + Citrulline  (cytosol)
   Genes: 1581062_._3_._peg_._1646

17. 4-Guanidinobutanoate amidinohydrolase (rxn01462_c), EC 3.5.3.7
   H2O + 4-Guanidinobutanoate ⇌ Urea + GABA  (cytosol)
   Genes: 1581062_._3_._peg_._1198

18. ATP:N-acetyl-L-glutamate 5-phosphotransferase (rxn01917_c), EC 2.7.2.8
   ATP + N-Acetyl-L-glutamate ⇌ ADP + n-acetylglutamyl-phosphate  (cytosol)
   Genes: 1581062_._3_._peg_._679 or 1581062_._3_._peg_._679

19. N-acetyl-L-glutamate-5-semialdehyde:NADP+ 5-oxidoreductase (phosphrylating) (rxn02465_c), EC 1.2.1.38
   NADPH + H+ + n-acetylglutamyl-phosphate → NADP + Phosphate + 2-Acetamido-5-oxopentanoate  (cytosol)
   Genes: 1581062_._3_._peg_._677

20. 4-Guanidinobutanamide amidohydrolase (rxn02275_c), EC 3.5.1.4
   H2O + 4-Guanidinobutanamide → NH3 + 4-Guanidinobutanoate  (cytosol)
   Genes: 1581062_._3_._peg_._657

21. L-Arginine amidinohydrolase (rxn00394_c), EC 3.5.3.1
   H2O + L-Arginine → Ornithine + Urea  (cytosol)
   Genes: 1581062_._3_._peg_._1886 or 1581062_._3_._peg_._1887

22. carbamoyl-phosphate:N2-acetyl-L-ornithine carbamoyltransferase (rxn05012_c), EC 2.1.3.9
   Carbamoylphosphate + N-Acetylornithine → Phosphate + H+ + N-Acetyl-L-citrulline  (cytosol)
   Genes: 1581062_._3_._peg_._1352 or 1581062_._3_._peg_._1355

23. 4-aminobutanal:NAD+ 1-oxidoreductase (rxn01851_c), EC 1.2.1.-, 1.2.1.19, 1.2.1.3
   H2O + NAD + 4-Aminobutanal → NADH + 2 H+ + GABA  (cytosol)
   Genes: 1581062_._3_._peg_._1146

24. rxn05126 (rxn05126_c), EC 1.2.1.-
   H2O + NAD + gamma-glutamyl-gamma-butyraldehyde → NADH + 2 H+ + gamma-Glutamyl-GABA  (cytosol)
   Genes: 1581062_._3_._peg_._1146

25. N2-succinyl-L-arginine iminohydrolase (decarboxylating) (rxn02927_c), EC 2.6.1.69, 3.5.3.23
   2 H2O + 2 H+ + N2-Succinyl-L-arginine → CO2 + 2 NH3 + N2-Succinyl-L-ornithine  (cytosol)
   Genes: 1581062_._3_._peg_._1644

26. Urea-1-carboxylate amidohydrolase (rxn00002_c), EC 3.5.1.54
   H2O + 3 H+ + Allophanate → 2 CO2 + 2 NH3  (cytosol)
   Genes: 1581062_._3_._peg_._1591 and 1581062_._3_._peg_._1592